Arginine and proline metabolism in Helicobacter pylori 26695
Subsystem of 85962.8 (emmamglass/Bacterial_Pathogens_GENRE_Database), a genome-scale metabolic model of Helicobacter pylori 26695. It holds 19 reactions and 15 genes.
The model file names no subsystems; reactions are grouped by the subsystem or pathway that their identifiers have in BiGG, VMH, KEGG or MetaCyc, so a group may be only a fragment of its pathway.
Identifiers like hpy:HP1399 are KEGG genes, often of other species, which seem to stand in for this genome's matching genes.

1. ARGINASE-RXN (rxn31988_c), EC 3.5.3.1
   L-Arginine + H2O <=> Ornithine + Urea  (cytosol)
   Genes: hpy:HP1399

2. 1-pyrroline-5-carboxylate reductase (rxn38909_c), EC 1.5.1.2
   L-Proline + NADP <=> 1-Pyrroline-5-carboxylate + NADPH + 2 H+  (cytosol)
   Genes: hpy:HP1158

3. 1-pyrroline-5-carboxylate reductase (rxn38910_c), EC 1.5.1.2
   NAD + L-Proline <=> NADH + 2 H+ + 1-Pyrroline-5-carboxylate  (cytosol)
   Genes: hpy:HP1158

4. L-proline:(acceptor) oxidoreductase (rxn05947_c), EC 1.5.99.8
   L-Proline + A <=> 1-Pyrroline-5-carboxylate + AH2  (cytosol)
   Genes: hpy:HP0056

5. HPROa (rxn30397_c), EC 1.5.1.2
   trans-4-Hydroxy-L-proline + NAD <=> 3-Hydroxy-L-1-pyrroline-5-carboxylate + NADH + 2 H+  (cytosol)
   Genes: hpy:HP1158

6. L-hydroxyproline dehydrogenase (NADP) (rxn30398_c), EC 1.5.1.2
   NADP + trans-4-Hydroxy-L-proline <=> NADPH + 2 H+ + 3-Hydroxy-L-1-pyrroline-5-carboxylate  (cytosol)
   Genes: hpy:HP1158

7. 4-Guanidinobutanamide amidohydrolase (rxn38142_c), EC 3.5.1.4
   4-Guanidinobutanamide + H2O => 4-Guanidinobutanoate + NH3  (cytosol)
   Genes: vei:Veis_0353 or hpy:HP0294

8. Creatinine iminohydrolase (rxn02090_c), EC 3.5.4.1, 3.5.4.21
   Creatinine + H2O + H+ <=> N-Methylhydantoin + NH3  (cytosol)
   Genes: loki:Lokiarch_40350

9. N-Methylimidazolidine-2,4-dione amidohydrolase (ATP-hydrolysing) (rxn02281_c), EC 3.5.2.14
   N-Methylhydantoin + 2 H2O + ATP => N-Carbamoylsarcosine + ADP + Phosphate + 2 H+  (cytosol)
   Genes: hpy:HP0695 or bts:Btus_1120

10. L-Glutamate 5-semialdehyde:NAD+ oxidoreductase (rxn33820_c), EC 1.2.1.88, 1.5.1.12
   L-Glutamate5-semialdehyde + H2O + NAD <=> NADH + L-Glutamate + 2 H+  (cytosol)
   Genes: hpy:HP0056

11. Amino-Acid N-Acetyltransferase (rxn33610_c), EC 2.3.1.1
   Acetyl-CoA + L-Glutamate => N-Acetyl-L-glutamate + CoA + H+  (cytosol)
   Genes: hho:HydHO_1129

12. L-erythro-4-Hydroxyglutamate:2-oxoglutarate aminotransferase (rxn32253_c), EC 2.6.1.1, 2.6.1.23
   2-Oxoglutarate + (2S,4R)-2-amino-4-hydroxypentanedioate <=> (2R)-2-hydroxy-4-oxopentanedioate + L-Glutamate  (cytosol)
   Genes: hpy:HP0672

13. L-erythro-4-Hydroxyglutamate:NAD+ oxidoreductase (rxn03424_c), EC 1.5.1.12, 1.5.99.8
   4-Hydroxy-L-glutamate + NADH + 2 H+ <=> L-4-Hydroxyglutamatesemialdehyde + H2O + NAD  (cytosol)
   Genes: hpy:HP0056

14. Proline Racemase (rxn00933_c), EC 5.1.1.4
   L-Proline => D-Proline  (cytosol)
   Genes: hdi:HDIA_0807

15. carboxyspermidine carboxy-lyase (spermidine-forming) (rxn15949_c), EC 4.1.1.-, 4.1.1.96
   (2S)-2-amino-5-[(3-aminopropyl)amino]pentanoate + H+ => CO2 + Spermidine  (cytosol)
   Genes: hpy:HP0020

16. carboxynorspermidine carboxy-lyase (norspermidine-forming) (rxn15950_c), EC 4.1.1.-, 4.1.1.96
   (2S)-2-amino-4-[(3-aminopropyl)amino]butanoate + H+ => Bis(3-aminopropyl)amine + CO2  (cytosol)
   Genes: hpy:HP0020

17. ARGDC (rxn35371_c), EC 4.1.1.19
   L-Arginine + H+ <=> Agmatine + CO2  (cytosol)
   Genes: hpy:HP0422

18. AGMATINE-DEIMINASE-RXN (rxn30602_c), EC 3.5.3.12
   H2O + Agmatine => NH3 + N-Carbamoylputrescine  (cytosol)
   Genes: hpy:HP0049

19. N-Carbamoylputrescine amidohydrolase (rxn00853_c), EC 3.5.1.53
   N-Carbamoylputrescine + H2O + 2 H+ => CO2 + NH3 + Putrescine  (cytosol)
   Genes: hpy:HP0757